A KEGG organism pathway
Organism: Synechococcus sp. KORDI-52 (Prokaryotes > Bacteria > Cyanobacteriota > Synechococcus)
The steps and any description are KEGG's general ones. This genome's genes are matched to them by orthology.

[Reaction sequence 1]
Step 1: D-Fructose 6-phosphate => D-Glucosamine 6-phosphate. L-Glutamine + D-Fructose 6-phosphate <=> L-Glutamate + D-Glucosamine 6-phosphate (R00768, EC 2.6.1.16). Catalysed by glutamine---fructose-6-phosphate transaminase (isomerizing): KR52_01810.
Step 2: D-Glucosamine 6-phosphate => alpha-D-Glucosamine 1-phosphate. alpha-D-Glucosamine 1-phosphate <=> D-Glucosamine 6-phosphate (R02060, EC 5.4.2.10). Catalysed by phosphoglucosamine mutase: glmM (KR52_01095).
Step 3: alpha-D-Glucosamine 1-phosphate => N-Acetyl-alpha-D-glucosamine 1-phosphate. Acetyl-CoA + alpha-D-Glucosamine 1-phosphate <=> CoA + N-Acetyl-alpha-D-glucosamine 1-phosphate (R05332, EC 2.3.1.157). Catalysed by bifunctional UDP-N-acetylglucosamine pyrophosphorylase / glucosamine-1-phosphate N-acetyltransferase: glmU (KR52_10990).
Step 4: N-Acetyl-alpha-D-glucosamine 1-phosphate => UDP-N-acetyl-alpha-D-glucosamine. UTP + N-Acetyl-alpha-D-glucosamine 1-phosphate <=> Diphosphate + UDP-N-acetyl-alpha-D-glucosamine (R00416, EC 2.7.7.23). Catalysed by bifunctional UDP-N-acetylglucosamine pyrophosphorylase / glucosamine-1-phosphate N-acetyltransferase: glmU.
Step 5: UDP-N-acetyl-alpha-D-glucosamine => UDP-N-acetyl-3-(1-carboxyvinyl)-D-glucosamine. Phosphoenolpyruvate + UDP-N-acetyl-alpha-D-glucosamine <=> UDP-N-acetyl-3-(1-carboxyvinyl)-D-glucosamine + Orthophosphate (R00660, EC 2.5.1.7). Catalysed by UDP-N-acetylglucosamine 1-carboxyvinyltransferase: KR52_12640.
Step 6: UDP-N-acetyl-3-(1-carboxyvinyl)-D-glucosamine => UDP-N-acetylmuramate. UDP-N-acetylmuramate + NAD+ <=> UDP-N-acetyl-3-(1-carboxyvinyl)-D-glucosamine + NADH + H+ (R03191, EC 1.3.1.98). Catalysed by UDP-N-acetylmuramate dehydrogenase: KR52_02340. Alternatively: UDP-N-acetylmuramate + NADP+ <=> UDP-N-acetyl-3-(1-carboxyvinyl)-D-glucosamine + NADPH + H+ (R03192, EC 1.3.1.98). Catalysed by UDP-N-acetylmuramate dehydrogenase: KR52_02340.

[Reaction sequence 2]
Step 1: D-Ribulose 5-phosphate => D-Arabinose 5-phosphate. D-Arabinose 5-phosphate <=> D-Ribulose 5-phosphate (R01530, EC 5.3.1.13). Catalysed by arabinose-5-phosphate isomerase: KR52_01600.
Step 2: D-Arabinose 5-phosphate => 3-Deoxy-D-manno-octulosonate 8-phosphate. 3-Deoxy-D-manno-octulosonate 8-phosphate + Orthophosphate <=> Phosphoenolpyruvate + D-Arabinose 5-phosphate + H2O (R03254, EC 2.5.1.55). Catalysed by 2-dehydro-3-deoxyphosphooctonate aldolase (KDO 8-P synthase): KR52_01635.
Step 3: 3-Deoxy-D-manno-octulosonate 8-phosphate => 3-Deoxy-D-manno-octulosonate. 3-Deoxy-D-manno-octulosonate 8-phosphate + H2O <=> 3-Deoxy-D-manno-octulosonate + Orthophosphate (R03350, EC 3.1.3.45). Catalysed by 3-deoxy-D-manno-octulosonate 8-phosphate phosphatase (KDO 8-P phosphatase): KR52_01605.
Step 4: 3-Deoxy-D-manno-octulosonate => CMP-3-deoxy-D-manno-octulosonate. CTP + 3-Deoxy-D-manno-octulosonate <=> Diphosphate + CMP-3-deoxy-D-manno-octulosonate (R03351, EC 2.7.7.38). Catalysed by 3-deoxy-manno-octulosonate cytidylyltransferase (CMP-KDO synthetase): KR52_01610.

[Reaction sequence 3]
Step 1: D-Glucose 1-phosphate => dTDP-glucose. dTTP + D-Glucose 1-phosphate <=> Diphosphate + dTDP-glucose (R02328, EC 2.7.7.24). Catalysed by glucose-1-phosphate thymidylyltransferase: KR52_06105.
Step 2: dTDP-glucose => dTDP-4-oxo-6-deoxy-D-glucose. dTDP-glucose <=> dTDP-4-oxo-6-deoxy-D-glucose + H2O (R06513, EC 4.2.1.46). Catalysed by dTDP-glucose 4,6-dehydratase: KR52_06090.
Step 3: dTDP-4-oxo-6-deoxy-D-glucose <=> dTDP-4-dehydro-beta-L-rhamnose (R06514, EC 5.1.3.13). Catalysed by dTDP-4-dehydrorhamnose 3,5-epimerase: KR52_06100.
Step 4: dTDP-4-dehydro-beta-L-rhamnose => dTDP-L-rhamnose. dTDP-L-rhamnose + NADP+ <=> dTDP-4-dehydro-beta-L-rhamnose + NADPH + H+ (R02777, EC 1.1.1.133). Catalysed by dTDP-4-dehydrorhamnose reductase: KR52_06095.

[Reaction sequence 4]
Step 1: alpha-D-Glucose => alpha-D-Glucose 6-phosphate. ATP + alpha-D-Glucose <=> ADP + alpha-D-Glucose 6-phosphate (R01786, EC 2.7.1.2). Catalysed by glucokinase: KR52_11880; glucokinase: KR52_11915.
Step 2: alpha-D-Glucose 6-phosphate => D-Glucose 1-phosphate. D-Glucose 1-phosphate <=> alpha-D-Glucose 6-phosphate (R00959, EC 5.4.2.2). Catalysed by phosphoglucomutase: KR52_04685.
Step 3: D-Glucose 1-phosphate => UDP-glucose. UTP + D-Glucose 1-phosphate <=> Diphosphate + UDP-glucose (R00289, EC 2.7.7.9). Catalysed by UTP---glucose-1-phosphate uridylyltransferase: KR52_04070.

[Reaction sequence 5]
Step 1: GDP-mannose => GDP-4-dehydro-6-deoxy-D-mannose. GDP-mannose <=> GDP-4-dehydro-6-deoxy-D-mannose + H2O (R00888, EC 4.2.1.47). Catalysed by GDPmannose 4,6-dehydratase: KR52_01555.
Step 2: GDP-4-dehydro-6-deoxy-D-mannose => GDP-L-fucose. GDP-L-fucose + NADP+ <=> GDP-4-dehydro-6-deoxy-D-mannose + NADPH + H+ (R05692, EC 1.1.1.271). Catalysed by GDP-L-fucose synthase: KR52_01550.

[Reaction sequence 6]
Step 1: UDP-glucose => UDP-glucuronate. UDP-glucose + H2O + 2 NAD+ <=> UDP-glucuronate + 2 NADH + 2 H+ (R00286, EC 1.1.1.22). Catalysed by UDPglucose 6-dehydrogenase: KR52_01565.
Step 2: UDP-glucuronate <=> UDP-D-galacturonate (R01385, EC 5.1.3.6). Catalysed by UDP-glucuronate 4-epimerase: KR52_01560.

[Reaction sequence 7 (genes listed for only part of it)]
Step 1: D-Fructose 6-phosphate <=> D-Mannose 6-phosphate. D-Mannose 6-phosphate <=> D-Fructose 6-phosphate (R00772, EC 5.3.1.8). Catalysed by mannose-6-phosphate isomerase: KR52_07970; mannose-1-phosphate guanylyltransferase / mannose-6-phosphate isomerase: cpsB (KR52_01805).
Step 2: D-Mannose 6-phosphate => D-Mannose 1-phosphate. Reaction R01818. No gene is listed for this step.
Step 3: D-Mannose 1-phosphate => GDP-mannose. GTP + D-Mannose 1-phosphate <=> Diphosphate + GDP-mannose (R00885, EC 2.7.7.13). Catalysed by mannose-1-phosphate guanylyltransferase: KR52_04070; mannose-1-phosphate guanylyltransferase / mannose-6-phosphate isomerase: cpsB.
Step 4: GDP-mannose => GDP-4-dehydro-6-deoxy-D-mannose. Reaction R00888 (KR52_01555), as in step 1 of reaction sequence 5.
Step 5: GDP-4-dehydro-6-deoxy-D-mannose => GDP-4-amino-4,6-dideoxy-alpha-D-mannose. Reaction R10460. No gene is listed for this step.

[Further reactions]
- 1,6-Anhydro-N-acetyl-beta-muramate => N-Acetylmuramic acid 6-phosphate. ATP + 1,6-Anhydro-N-acetyl-beta-muramate + H2O <=> ADP + N-Acetylmuramic acid 6-phosphate (R12755, EC 2.7.1.170). Catalysed by anhydro-N-acetylmuramic acid kinase: KR52_04610.
- UDP-glucuronate => UDP-D-xylose. UDP-glucuronate <=> UDP-D-xylose + CO2 (R01384, EC 4.1.1.35). Catalysed by UDP-glucuronate decarboxylase: KR52_01570.
- UDP-N-acetyl-alpha-D-glucosamine <=> UDP-N-acetyl-D-mannosamine (R00420, EC 5.1.3.14). Catalysed by UDP-N-acetylglucosamine 2-epimerase (non-hydrolysing): KR52_13795.
- UDP-glucose <=> UDP-alpha-D-galactose (R00291, EC 5.1.3.2). Catalysed by UDP-glucose 4-epimerase: KR52_01580.
- D-Glucose 1-phosphate => ADP-glucose. ATP + D-Glucose 1-phosphate <=> Diphosphate + ADP-glucose (R00948, EC 2.7.7.27). Catalysed by glucose-1-phosphate adenylyltransferase: glgC (KR52_10410).
- alpha-D-Glucose 6-phosphate <=> D-Fructose 6-phosphate (R13199, EC 5.3.1.9). Catalysed by glucose-6-phosphate isomerase: pgi (KR52_09590).
- UDP-glucose => UDP-6-sulfoquinovose. UDP-glucose + Sulfite <=> UDP-6-sulfoquinovose + H2O (R05775, EC 3.13.1.1). Catalysed by UDP-sulfoquinovose synthase: KR52_02210.
- D-Fructose => D-Fructose 6-phosphate. ATP + D-Fructose <=> ADP + D-Fructose 6-phosphate (R00760, EC 2.7.1.4). Catalysed by fructokinase: KR52_01950.

The pathway described above: Biosynthesis of nucleotide sugars - Synechococcus sp. KORDI-52
KEGG pathway synd01250
Class: Pathway map

[Modules complete in this genome]
- CMP-KDO biosynthesis, ribulose-5P => CMP-KDO (M00063)
- UDP-Glc biosynthesis, Glc => UDP-Glc (M00549)
- dTDP-L-Rha biosynthesis, Glc-1P => dTDP-L-Rha (M00793)
- UDP-GlcNAc biosynthesis, prokaryotes, Fru-6P => UDP-GlcNAc (M00909)
- UDP-MurNAc biosynthesis, Fru-6P => UDP-MurNAc (M00995)
- GDP-L-Fuc biosynthesis, GDP-Man => GDP-L-Fuc (M01016)
- UDP-GlcA/GalA biosynthesis, UDP-Glc => UDP-GlcA => UDP-GalA (M00999)
